One subsystem of AGORA2 Helicobacter pylori Hp H 45, a genome-scale metabolic model of Helicobacter pylori Hp H 45, version 2.01: 4 reactions and 1 gene.
Reactions are grouped by the subsystem they have in other AGORA2 strains.

1. GD1b synthase
   CMP-N-acetyl-beta-neuraminate(2-) + ganglioside GM1 ⇌ CMP + GD1b + H+  (cytoplasm)
   Genes: AYS09_RS04780

2. GD2 synthase
   N-Acetyl-D-galactosaminyl-1,4-beta-N-acetylneuraminyl-2,3-alpha-D- galactosyl-1,4-beta-D-glucosylceramide + CMP-N-acetyl-beta-neuraminate(2-) ⇌ CMP + GD2 + H+  (cytoplasm)
   Genes: AYS09_RS04780

3. GQ1 synthase
   CMP-N-acetyl-beta-neuraminate(2-) + GT1a ⇌ CMP + GQ1 + H+  (cytoplasm)
   Genes: AYS09_RS04780

4. GT1b synthase
   CMP-N-acetyl-beta-neuraminate(2-) + N-acetylneuraminosyl-D-galactosyl-N-acetyl-D-galactosaminyl-(N-acetylneuraminosyl)-D-galactosyl-D-glucosylceramide dianion ⇌ CMP + GT1b + H+  (cytoplasm)
   Genes: AYS09_RS04780

Subsystem: O-glycan degradation